One subsystem of Lactobacillus rhamnosus Lc 705 (Tjmoutinho/Lactobacillus), a genome-scale metabolic model of Lacticaseibacillus rhamnosus Lc 705: 6 reactions and 2 genes.
The model file names no subsystems; reactions are grouped by the subsystem or pathway that their identifiers have in BiGG, VMH, KEGG or MetaCyc, so a group may be only a fragment of its pathway.

1. chenodeoxycholoyltaurine amidohydrolase, EC 3.5.1.24, 3.5.1.74
   H2O + Taurochenodeoxycholate <=> Taurine + Chenodiol  (cytosol)
   Genes: 568704_._3_._peg_._1047

2. Taurocholate amidohydrolase, EC 3.5.1.24
   H2O + Taurocholate <=> Taurine + Cholate  (cytosol)
   Genes: 568704_._3_._peg_._1047

3. Glycocholate amidohydrolase, EC 3.5.1.24
   H2O + Glycocholate <=> Glycine + Cholate  (cytosol)
   Genes: 568704_._3_._peg_._1047

4. Glycochenodeoxycholate amidohydrolase, EC 3.5.1.24
   H2O + Glycochenodeoxycholate <=> Glycine + Chenodiol  (cytosol)
   Genes: 568704_._3_._peg_._1047

5. 3alpha,7alpha,12alpha-trihydroxy-5beta-cholanoyl-CoA:propanoyl-CoA C-acyltransferase, EC 2.3.1.176
   Propionyl-CoA + Choloyl-CoA <=> CoA + 3alpha,7alpha,12alpha-Trihydroxy-5beta-24-oxocholestanoyl-CoA  (cytosol)
   Genes: 568704_._3_._peg_._29

6. Propanoyl-CoA:acetyl-CoA C-acyltransferase, EC 2.3.1.176
   Propionyl-CoA + Chenodeoxycholoyl-CoA <=> CoA + 3alpha,7alpha-Dihydroxy-5beta-24-oxocholestanoyl-CoA  (cytosol)
   Genes: 568704_._3_._peg_._29

Subsystem: Primary bile acid biosynthesis